A KEGG organism pathway
Organism: Mixta gaviniae (Prokaryotes > Bacteria > Enterobacteria > Mixta) (part 3 of 8)
The steps and any description are KEGG's general ones. This genome's genes are matched to them by orthology.

Reaction sequence 19
4) 4-(Cytidine 5'-diphospho)-2-C-methyl-D-erythritol <=> 2-Phospho-4-(cytidine 5'-diphospho)-2-C-methyl-D-erythritol. 4-(Cytidine 5'-diphospho)-2-C-methyl-D-erythritol + ATP <=> 2-Phospho-4-(cytidine 5'-diphospho)-2-C-methyl-D-erythritol + ADP (R05634, EC 2.7.1.148). Catalysed by 4-diphosphocytidyl-2-C-methyl-D-erythritol kinase: C2E15_09350.
5) 2-Phospho-4-(cytidine 5'-diphospho)-2-C-methyl-D-erythritol <=> 2-C-Methyl-D-erythritol 2,4-cyclodiphosphate. 2-Phospho-4-(cytidine 5'-diphospho)-2-C-methyl-D-erythritol <=> 2-C-Methyl-D-erythritol 2,4-cyclodiphosphate + CMP (R05637, EC 4.6.1.12). Catalysed by 2-C-methyl-D-erythritol 2,4-cyclodiphosphate synthase: C2E15_16745.
6) 2-C-Methyl-D-erythritol 2,4-cyclodiphosphate <=> 1-Hydroxy-2-methyl-2-butenyl 4-diphosphate. 2-C-Methyl-D-erythritol 2,4-cyclodiphosphate + 2 Reduced ferredoxin <=> 1-Hydroxy-2-methyl-2-butenyl 4-diphosphate + H2O + 2 Oxidized ferredoxin (R08689, EC 1.17.7.1). Catalysed by (E)-4-hydroxy-3-methylbut-2-enyl-diphosphate synthase: C2E15_15880. Alternatively: 1-Hydroxy-2-methyl-2-butenyl 4-diphosphate + H2O + Oxidized flavodoxin <=> 2-C-Methyl-D-erythritol 2,4-cyclodiphosphate + Reduced flavodoxin (R10859, EC 1.17.7.3). Catalysed by (E)-4-hydroxy-3-methylbut-2-enyl-diphosphate synthase: C2E15_15880.
7) 1-Hydroxy-2-methyl-2-butenyl 4-diphosphate <=> Isopentenyl diphosphate. 1-Hydroxy-2-methyl-2-butenyl 4-diphosphate + 2 Reduced ferredoxin + 2 H+ <=> Isopentenyl diphosphate + 2 Oxidized ferredoxin + H2O (R05884, EC 1.17.7.4). Catalysed by 4-hydroxy-3-methylbut-2-en-1-yl diphosphate reductase: C2E15_04105.
8) Isopentenyl diphosphate <=> Dimethylallyl diphosphate (R01123, EC 5.3.3.2). Catalysed by isopentenyl-diphosphate Delta-isomerase: C2E15_03075, C2E15_07160.

Reaction sequence 20
1) ADP <=> dADP. dADP + Thioredoxin disulfide + H2O <=> Thioredoxin + ADP (R02017, EC 1.17.4.1). Catalysed by ribonucleoside-diphosphate reductase alpha chain: C2E15_14325, C2E15_16440; ribonucleoside-diphosphate reductase beta chain: C2E15_14330, nrdF (C2E15_16445).
2) dADP <=> dATP. ATP + dADP <=> ADP + dATP (R01137, EC 2.7.4.6). Catalysed by nucleoside-diphosphate kinase: C2E15_15900.
3) New starting compound: GDP <=> dGDP. dGDP + Thioredoxin disulfide + H2O <=> GDP + Thioredoxin (R02019, EC 1.17.4.1). Catalysed by ribonucleoside-diphosphate reductase alpha chain: C2E15_14325, C2E15_16440; ribonucleoside-diphosphate reductase beta chain: C2E15_14330, nrdF.
4) dGDP <=> dGTP. ATP + dGDP <=> ADP + dGTP (R01857, EC 2.7.4.6). Catalysed by nucleoside-diphosphate kinase: C2E15_15900.
5) New starting compound: CDP <=> dCDP. dCDP + Thioredoxin disulfide + H2O <=> Thioredoxin + CDP (R02024, EC 1.17.4.1). Catalysed by ribonucleoside-diphosphate reductase alpha chain: C2E15_14325, C2E15_16440; ribonucleoside-diphosphate reductase beta chain: C2E15_14330, nrdF.
6) dCDP <=> dCTP. ATP + dCDP <=> ADP + dCTP (R02326, EC 2.7.4.6). Catalysed by nucleoside-diphosphate kinase: C2E15_15900.
7) New starting compound: UDP <=> dUDP. dUDP + Thioredoxin disulfide + H2O <=> Thioredoxin + UDP (R02018, EC 1.17.4.1). Catalysed by ribonucleoside-diphosphate reductase alpha chain: C2E15_14325, C2E15_16440; ribonucleoside-diphosphate reductase beta chain: C2E15_14330, nrdF.
8) dUDP <=> dUTP. ATP + dUDP <=> ADP + dUTP (R02331, EC 2.7.4.6). Catalysed by nucleoside-diphosphate kinase: C2E15_15900.

Reaction sequence 21
1) Oxaloacetate <=> Phosphoenolpyruvate. ATP + Oxaloacetate <=> ADP + Phosphoenolpyruvate + CO2 (R00341, EC 4.1.1.49). Catalysed by phosphoenolpyruvate carboxykinase (ATP): pckA (C2E15_01760).
2) Phosphoenolpyruvate <=> 2-Phospho-D-glycerate. Reaction R00658 (C2E15_16830), as in step 9 of reaction sequence 11.
3) 2-Phospho-D-glycerate <=> 3-Phospho-D-glycerate. Reaction R01518 (C2E15_06850, C2E15_03985), as in step 8 of reaction sequence 11.
4) 3-Phospho-D-glycerate <=> 3-Phospho-D-glyceroyl phosphate. Reaction R01512 (C2E15_17310), as in step 7 of reaction sequence 11.
5) 3-Phospho-D-glyceroyl phosphate <=> D-Glyceraldehyde 3-phosphate. Reaction R01061 (C2E15_11560), as in step 6 of reaction sequence 11.
6) D-Glyceraldehyde 3-phosphate <=> Glycerone phosphate. Reaction R01015 (C2E15_20680), as in step 5 of reaction sequence 11.
7) Glycerone phosphate + D-Glyceraldehyde 3-phosphate <=> D-Fructose 1,6-bisphosphate. Reaction R01068 (C2E15_17305), as in step 4 of reaction sequence 11.
8) D-Fructose 1,6-bisphosphate <=> D-Fructose 6-phosphate. D-Fructose 1,6-bisphosphate + H2O <=> D-Fructose 6-phosphate + Orthophosphate (R00762, EC 3.1.3.11). Catalysed by fructose-1,6-bisphosphatase II: glpX (C2E15_20655); fructose-1,6-bisphosphatase I: C2E15_18470.

Reaction sequence 22
1) L-Glutamyl-tRNA(Glu) <=> (S)-4-Amino-5-oxopentanoate. Reaction R04109 (C2E15_09360), as in step 2 of reaction sequence 9.
2) (S)-4-Amino-5-oxopentanoate <=> 5-Aminolevulinate. Reaction R02272 (hemL), as in step 3 of reaction sequence 9.
3) 5-Aminolevulinate <=> Porphobilinogen. Reaction R00036 (C2E15_01400), as in step 4 of reaction sequence 9.
4) Porphobilinogen <=> Hydroxymethylbilane. Reaction R00084 (C2E15_20275), as in step 5 of reaction sequence 9.
5) Hydroxymethylbilane <=> Uroporphyrinogen III. Reaction R03165 (C2E15_20280), as in step 6 of reaction sequence 9.
6) Uroporphyrinogen III <=> Precorrin 2. 2 S-Adenosyl-L-methionine + Uroporphyrinogen III <=> 2 S-Adenosyl-L-homocysteine + Precorrin 2 (R03194, EC 2.1.1.107). Catalysed by uroporphyrin-III C-methyltransferase / precorrin-2 dehydrogenase / sirohydrochlorin ferrochelatase: cobA (C2E15_01855), cobA (C2E15_16780); uroporphyrin-III C-methyltransferase: cobA (C2E15_09485); uroporphyrin-III C-methyltransferase: C2E15_20285.
7) Precorrin 2 <=> Sirohydrochlorin. Precorrin 2 + NAD+ <=> Sirohydrochlorin + NADH + H+ (R03947, EC 1.3.1.76). Catalysed by uroporphyrin-III C-methyltransferase / precorrin-2 dehydrogenase / sirohydrochlorin ferrochelatase: cobA.
8) Sirohydrochlorin <=> Siroheme. Siroheme + 2 H+ <=> Fe2+ + Sirohydrochlorin (R02864, EC 4.99.1.4). Catalysed by uroporphyrin-III C-methyltransferase / precorrin-2 dehydrogenase / sirohydrochlorin ferrochelatase: cobA.

Reaction sequence 23
1) Chorismate <=> 4-Hydroxybenzoate. Reaction R01302 (C2E15_19740), as in step 1 of reaction sequence 18.
2) 4-Hydroxybenzoate + all-trans-Polyprenyl diphosphate <=> 4-Hydroxy-3-polyprenylbenzoate. Reaction R05000 (ubiA), as in step 2 of reaction sequence 18.
3) 4-Hydroxy-3-polyprenylbenzoate <=> 2-Polyprenylphenol. Reaction R04985 (C2E15_20080, C2E15_10410, C2E15_14585), as in step 3 of reaction sequence 18.
4) 2-Polyprenylphenol <=> 2-Polyprenyl-6-hydroxyphenol. 2-Polyprenylphenol + Prephenate + Acceptor <=> 2-Polyprenyl-6-hydroxyphenol + Phenylpyruvate + CO2 + Reduced acceptor (R13439, EC 1.97.1.15). Catalysed by 2-(all-trans-polyprenyl)phenol 6-hydroxylase (prephenate) UbiU: C2E15_02805; 2-(all-trans-polyprenyl)phenol 6-hydroxylase (prephenate) UbiV: C2E15_02800.
5) 2-Polyprenyl-6-hydroxyphenol <=> 2-Polyprenyl-6-methoxyphenol. Reaction R08769 (C2E15_14265), as in step 5 of reaction sequence 18.
6) 2-Polyprenyl-6-methoxyphenol <=> 2-Methoxy-6-all-trans-polyprenyl-1,4-benzoquinol. 2-Polyprenyl-6-methoxyphenol + Prephenate + Acceptor <=> 2-Methoxy-6-all-trans-polyprenyl-1,4-benzoquinol + Phenylpyruvate + CO2 + Reduced acceptor (R13440, EC 1.97.1.15). Catalysed by 2-(all-trans-polyprenyl)phenol 6-hydroxylase (prephenate) UbiU: C2E15_02805; 2-(all-trans-polyprenyl)phenol 6-hydroxylase (prephenate) UbiV: C2E15_02800.
7) 2-Methoxy-6-all-trans-polyprenyl-1,4-benzoquinol <=> 5-Methoxy-2-methyl-3-(all-trans-polyprenyl)benzene-1,4-diol. Reaction R09737 (C2E15_20120), as in step 7 of reaction sequence 18.
8) 5-Methoxy-2-methyl-3-(all-trans-polyprenyl)benzene-1,4-diol <=> 3-Demethylubiquinol. 5-Methoxy-2-methyl-3-(all-trans-polyprenyl)benzene-1,4-diol + Prephenate + Acceptor <=> 3-Demethylubiquinol + Phenylpyruvate + CO2 + Reduced acceptor (R13441, EC 1.97.1.15). Catalysed by 2-(all-trans-polyprenyl)phenol 6-hydroxylase (prephenate) UbiU: C2E15_02805; 2-(all-trans-polyprenyl)phenol 6-hydroxylase (prephenate) UbiV: C2E15_02800.
9) 3-Demethylubiquinol <=> Ubiquinol. Reaction R12657 (C2E15_14265), as in step 9 of reaction sequence 18.

Reaction sequence 24
1) GTP <=> Formamidopyrimidine nucleoside triphosphate. Reaction R00428 (C2E15_13900), as in step 1 of reaction sequence 3.
2) Formamidopyrimidine nucleoside triphosphate <=> 2,5-Diaminopyrimidine nucleoside triphosphate. Reaction R05046 (C2E15_13900), as in step 2 of reaction sequence 3.
3) 2,5-Diaminopyrimidine nucleoside triphosphate <=> 2,5-Diamino-6-(5'-triphosphoryl-3',4'-trihydroxy-2'-oxopentyl)-amino-4-oxopyrimidine. Reaction R05048 (C2E15_13900), as in step 3 of reaction sequence 3.
4) 2,5-Diamino-6-(5'-triphosphoryl-3',4'-trihydroxy-2'-oxopentyl)-amino-4-oxopyrimidine <=> 7,8-Dihydroneopterin 3'-triphosphate. Reaction R04639 (C2E15_13900), as in step 4 of reaction sequence 3.
5) 7,8-Dihydroneopterin 3'-triphosphate <=> 6-Carboxy-5,6,7,8-tetrahydropterin. 7,8-Dihydroneopterin 3'-triphosphate + H2O <=> 6-Carboxy-5,6,7,8-tetrahydropterin + Acetaldehyde + Triphosphate (R09959, EC 4.1.2.50). Catalysed by 6-pyruvoyltetrahydropterin/6-carboxytetrahydropterin synthase: queD (C2E15_16815).
6) 6-Carboxy-5,6,7,8-tetrahydropterin <=> 7-Carboxy-7-carbaguanine. 6-Carboxy-5,6,7,8-tetrahydropterin <=> 7-Carboxy-7-carbaguanine + Ammonia (R10002, EC 4.3.99.3). Catalysed by 7-carboxy-7-deazaguanine synthase: C2E15_16820.
7) 7-Carboxy-7-carbaguanine <=> 7-Cyano-7-carbaguanine. 2 ATP + Ammonia + 7-Carboxy-7-carbaguanine <=> 2 AMP + 2 Diphosphate + 7-Cyano-7-carbaguanine (R09978, EC 6.3.4.20). Catalysed by 7-cyano-7-deazaguanine synthase: C2E15_05920.
8) 7-Cyano-7-carbaguanine <=> 7-Aminomethyl-7-carbaguanine. 7-Aminomethyl-7-carbaguanine + 2 NADP+ <=> 7-Cyano-7-carbaguanine + 2 NADPH + 2 H+ (R07605, EC 1.7.1.13). Catalysed by 7-cyano-7-deazaguanine reductase: C2E15_16915.

Reaction sequence 25
1) D-Erythrose 4-phosphate <=> 4-Phospho-D-erythronate. D-Erythrose 4-phosphate + NAD+ + H2O <=> 4-Phospho-D-erythronate + NADH + H+ (R01825, EC 1.2.1.72). Catalysed by D-erythrose 4-phosphate dehydrogenase: C2E15_17315.
2) 4-Phospho-D-erythronate <=> 2-Oxo-3-hydroxy-4-phosphobutanoate. 4-Phospho-D-erythronate + NAD+ <=> 2-Oxo-3-hydroxy-4-phosphobutanoate + NADH + H+ (R04210, EC 1.1.1.290). Catalysed by erythronate-4-phosphate dehydrogenase: C2E15_14645.
3) 2-Oxo-3-hydroxy-4-phosphobutanoate <=> O-Phospho-4-hydroxy-L-threonine. O-Phospho-4-hydroxy-L-threonine + 2-Oxoglutarate <=> 2-Oxo-3-hydroxy-4-phosphobutanoate + L-Glutamate (R05085, EC 2.6.1.52). Catalysed by phosphoserine aminotransferase: C2E15_07625.
4) O-Phospho-4-hydroxy-L-threonine <=> 2-Amino-3-oxo-4-phosphonooxybutyrate. O-Phospho-4-hydroxy-L-threonine + NAD+ <=> 2-Amino-3-oxo-4-phosphonooxybutyrate + NADH + H+ (R05681, EC 1.1.1.262). Catalysed by 4-hydroxythreonine-4-phosphate dehydrogenase: pdxA (C2E15_04165).
5) 2-Amino-3-oxo-4-phosphonooxybutyrate <=> 3-Amino-2-oxopropyl phosphate. 2-Amino-3-oxo-4-phosphonooxybutyrate <=> 3-Amino-2-oxopropyl phosphate + CO2 (R07406, EC 1.1.1.262). Catalysed by 4-hydroxythreonine-4-phosphate dehydrogenase: pdxA.
6) 3-Amino-2-oxopropyl phosphate <=> Pyridoxine phosphate. 3-Amino-2-oxopropyl phosphate + 1-Deoxy-D-xylulose 5-phosphate <=> Pyridoxine phosphate + Orthophosphate + 2 H2O (R05838, EC 2.6.99.2). Catalysed by pyridoxine 5-phosphate synthase: C2E15_16070.
7) Pyridoxine phosphate <=> Pyridoxal phosphate. Pyridoxine phosphate + Oxygen <=> Hydrogen peroxide + Pyridoxal phosphate (R00278, EC 1.4.3.5). Catalysed by pyridoxamine 5'-phosphate oxidase: pdxH (C2E15_09955).

Reaction sequence 26
1) D-Fructose 6-phosphate <=> D-Glucosamine 6-phosphate. L-Glutamine + D-Fructose 6-phosphate <=> L-Glutamate + D-Glucosamine 6-phosphate (R00768, EC 2.6.1.16). Catalysed by glutamine---fructose-6-phosphate transaminase (isomerizing): glmS (C2E15_00065).
2) D-Glucosamine 6-phosphate <=> alpha-D-Glucosamine 1-phosphate. alpha-D-Glucosamine 1-phosphate <=> D-Glucosamine 6-phosphate (R02060, EC 5.4.2.10). Catalysed by phosphoglucosamine mutase: C2E15_02730.
3) alpha-D-Glucosamine 1-phosphate <=> N-Acetyl-alpha-D-glucosamine 1-phosphate. Acetyl-CoA + alpha-D-Glucosamine 1-phosphate <=> CoA + N-Acetyl-alpha-D-glucosamine 1-phosphate (R05332, EC 2.3.1.157). Catalysed by bifunctional UDP-N-acetylglucosamine pyrophosphorylase / glucosamine-1-phosphate N-acetyltransferase: glmU (C2E15_00060).
4) N-Acetyl-alpha-D-glucosamine 1-phosphate <=> UDP-N-acetyl-alpha-D-glucosamine. UTP + N-Acetyl-alpha-D-glucosamine 1-phosphate <=> Diphosphate + UDP-N-acetyl-alpha-D-glucosamine (R00416, EC 2.7.7.23). Catalysed by bifunctional UDP-N-acetylglucosamine pyrophosphorylase / glucosamine-1-phosphate N-acetyltransferase: glmU.
5) UDP-N-acetyl-alpha-D-glucosamine <=> UDP-N-acetyl-3-(1-carboxyvinyl)-D-glucosamine. Phosphoenolpyruvate + UDP-N-acetyl-alpha-D-glucosamine <=> UDP-N-acetyl-3-(1-carboxyvinyl)-D-glucosamine + Orthophosphate (R00660, EC 2.5.1.7). Catalysed by UDP-N-acetylglucosamine 1-carboxyvinyltransferase: murA (C2E15_02640).
6) UDP-N-acetyl-3-(1-carboxyvinyl)-D-glucosamine <=> UDP-N-acetylmuramate. UDP-N-acetylmuramate + NAD+ <=> UDP-N-acetyl-3-(1-carboxyvinyl)-D-glucosamine + NADH + H+ (R03191, EC 1.3.1.98). Catalysed by UDP-N-acetylmuramate dehydrogenase: murB (C2E15_20020). Alternatively: UDP-N-acetylmuramate + NADP+ <=> UDP-N-acetyl-3-(1-carboxyvinyl)-D-glucosamine + NADPH + H+ (R03192, EC 1.3.1.98). Catalysed by UDP-N-acetylmuramate dehydrogenase: murB.

Reaction sequence 27
1) L-Glutamine <=> Carbamoyl phosphate. 2 ATP + L-Glutamine + HCO3- + H2O <=> 2 ADP + Orthophosphate + L-Glutamate + Carbamoyl phosphate (R00575, EC 6.3.5.5). Catalysed by carbamoyl-phosphate synthase large subunit: carB (C2E15_04120); carbamoyl-phosphate synthase small subunit: C2E15_04115.
2) Carbamoyl phosphate <=> N-Carbamoyl-L-aspartate. Carbamoyl phosphate + L-Aspartate <=> Orthophosphate + N-Carbamoyl-L-aspartate (R01397, EC 2.1.3.2). Catalysed by aspartate carbamoyltransferase catalytic subunit: C2E15_02875; aspartate carbamoyltransferase regulatory subunit: C2E15_02870.
3) N-Carbamoyl-L-aspartate <=> (S)-Dihydroorotate. (S)-Dihydroorotate + H2O <=> N-Carbamoyl-L-aspartate (R01993, EC 3.5.2.3). Catalysed by dihydroorotase: C2E15_08170, C2E15_18425.
4) (S)-Dihydroorotate <=> Orotate. (S)-Dihydroorotate + Quinone <=> Orotate + Hydroquinone (R01868, EC 1.3.5.2). Catalysed by dihydroorotate dehydrogenase: C2E15_07770.
5) Orotate + 5-Phospho-alpha-D-ribose 1-diphosphate <=> Orotidine 5'-phosphate. Orotidine 5'-phosphate + Diphosphate <=> Orotate + 5-Phospho-alpha-D-ribose 1-diphosphate (R01870, EC 2.4.2.10). Catalysed by orotate phosphoribosyltransferase: C2E15_20885.
6) Orotidine 5'-phosphate <=> UMP. Orotidine 5'-phosphate <=> UMP + CO2 (R00965, EC 4.1.1.23). Catalysed by orotidine-5'-phosphate decarboxylase: C2E15_11240.

Reaction sequence 28 (genes listed for only part of it)
1) Geranylgeranyl diphosphate <=> Prephytoene diphosphate. 2 Geranylgeranyl diphosphate <=> Diphosphate + Prephytoene diphosphate (R02065, EC 2.5.1.32). Catalysed by 15-cis-phytoene synthase: C2E15_03095.
2) Prephytoene diphosphate <=> 15-cis-Phytoene. Prephytoene diphosphate <=> Diphosphate + 15-cis-Phytoene (R04218, EC 2.5.1.32). Catalysed by 15-cis-phytoene synthase: C2E15_03095.
3) 15-cis-Phytoene <=> 15,9'-dicis-Phytofluene. Reaction R09653. No gene is listed for this step.
4) 15,9'-dicis-Phytofluene <=> 9,15,9'-tricis-zeta-Carotene. Reaction R09654. No gene is listed for this step.
5) 9,15,9'-tricis-zeta-Carotene <=> 9,9'-dicis-zeta-Carotene. Reaction R09655. No gene is listed for this step.
6) 9,9'-dicis-zeta-Carotene <=> 7,9,9'-tricis-Neurosporene. Reaction R09656. No gene is listed for this step.
7) 7,9,9'-tricis-Neurosporene <=> 7,9,7',9'-tetracis-Lycopene. Reaction R09658. No gene is listed for this step.
8) 7,9,7',9'-tetracis-Lycopene <=> Lycopene. Reaction R07512. No gene is listed for this step.
9) From the product of step 2: 15-cis-Phytoene <=> all-trans-Phytofluene. 15-cis-Phytoene + Acceptor <=> all-trans-Phytofluene + Reduced acceptor (R09692, EC 1.3.99.28, 1.3.99.29, 1.3.99.31). Catalysed by phytoene desaturase: C2E15_03090.
10) all-trans-Phytofluene <=> all-trans-zeta-Carotene. all-trans-Phytofluene + Acceptor <=> all-trans-zeta-Carotene + Reduced acceptor (R04787, EC 1.3.99.28, 1.3.99.29, 1.3.99.31). Catalysed by phytoene desaturase: C2E15_03090.
11) all-trans-zeta-Carotene <=> all-trans-Neurosporene. all-trans-zeta-Carotene + Reduced acceptor + Oxygen <=> all-trans-Neurosporene + 2 H2O + Acceptor (R04798, EC 1.3.99.26, 1.3.99.28, 1.3.99.31). Catalysed by phytoene desaturase: C2E15_03090.
12) all-trans-Neurosporene <=> Lycopene. all-trans-Neurosporene + Reduced acceptor + Oxygen <=> Lycopene + Acceptor + 2 H2O (R04800, EC 1.3.99.26, 1.3.99.31). Catalysed by phytoene desaturase: C2E15_03090.

Reaction sequence 29
1) D-Glucose 1-phosphate <=> ADP-glucose. ATP + D-Glucose 1-phosphate <=> Diphosphate + ADP-glucose (R00948, EC 2.7.7.27). Catalysed by glucose-1-phosphate adenylyltransferase: glgC (C2E15_01650).
2) ADP-glucose <=> Amylose. ADP-glucose + Amylose <=> ADP + Amylose (R02421, EC 2.4.1.21). Catalysed by starch synthase: C2E15_01655.
3) Amylose <=> Starch (R02110, EC 2.4.1.18). Catalysed by 1,4-alpha-glucan branching enzyme: C2E15_01640.
4) Starch <=> Maltodextrin. Starch + n H2O <=> (n+1) Maltodextrin (R11261, EC 3.2.1.68). Catalysed by isoamylase: glgX (C2E15_05255).
5) Maltodextrin <=> 1-alpha-D-[(1->4)-alpha-D-Glucosyl](n-1)-alpha-D-glucopyranoside (R01824, EC 5.4.99.15). Catalysed by (1->4)-alpha-D-glucan 1-alpha-D-glucosylmutase: treY (C2E15_05260).
6) 1-alpha-D-[(1->4)-alpha-D-Glucosyl](n-1)-alpha-D-glucopyranoside <=> alpha,alpha-Trehalose. 1-alpha-D-[(1->4)-alpha-D-Glucosyl](n-1)-alpha-D-glucopyranoside + H2O <=> alpha,alpha-Trehalose + Maltodextrin (R11256, EC 3.2.1.141). Catalysed by maltooligosyltrehalose trehalohydrolase: treZ (C2E15_05265).

Reaction sequence 30
1) UDP <=> dUDP. Reaction R02018 (C2E15_14325, C2E15_16440, C2E15_14330, nrdF), as in step 7 of reaction sequence 20.
2) dUDP <=> dUTP. Reaction R02331 (C2E15_15900), as in step 8 of reaction sequence 20.
3) dUTP <=> dUMP. dUTP + H2O <=> dUMP + Diphosphate (R02100, EC 3.6.1.23). Catalysed by dUTP diphosphatase: C2E15_20875.
4) dUMP <=> dTMP. dUMP + 5,10-Methylenetetrahydrofolate <=> Dihydrofolate + dTMP (R02101, EC 2.1.1.45). Catalysed by thymidylate synthase: C2E15_17035.
5) dTMP <=> dTDP. ATP + dTMP <=> ADP + dTDP (R02094, EC 2.7.4.9). Catalysed by dTMP kinase: C2E15_08340.
6) dTDP <=> dTTP. ATP + dTDP <=> ADP + dTTP (R02093, EC 2.7.4.6). Catalysed by nucleoside-diphosphate kinase: C2E15_15900.

Reaction sequence 31 (genes listed for only part of it)
1) AMP <=> IMP. Reaction R00181. No gene is listed for this step.
2) IMP <=> Inosine. IMP + H2O <=> Inosine + Orthophosphate (R01126, EC 3.1.3.5, 3.1.3.-). Catalysed by 5'/3'-nucleotidase: C2E15_16735; 5'-nucleotidase / UDP-sugar diphosphatase: ushA (C2E15_06075); GMP/IMP 5'-nucleotidase: C2E15_01775.
3) From the substrate of step 1: AMP <=> Adenosine. AMP + H2O <=> Adenosine + Orthophosphate (R00183, EC 3.1.3.5). Catalysed by 5'/3'-nucleotidase: C2E15_16735; 5'-nucleotidase / UDP-sugar diphosphatase: ushA.
4) Adenosine <=> Inosine. Adenosine + H2O <=> Inosine + Ammonia (R01560, EC 3.5.4.4). Catalysed by adenosine deaminase: C2E15_10095; purine-nucleoside/S-methyl-5'-thioadenosine phosphorylase / adenosine deaminase: C2E15_16555, C2E15_18245.
5) Inosine <=> Hypoxanthine. Inosine + Orthophosphate <=> Hypoxanthine + alpha-D-Ribose 1-phosphate (R01863, EC 2.4.2.1). Catalysed by purine-nucleoside phosphorylase: deoD (C2E15_03920); purine-nucleoside/S-methyl-5'-thioadenosine phosphorylase / adenosine deaminase: C2E15_16555, C2E15_18245; purine/pyrimidine-nucleoside phosphorylase: C2E15_05670.
6) Hypoxanthine <=> Xanthine. Hypoxanthine + NAD+ + H2O <=> Xanthine + NADH + H+ (R01768, EC 1.17.1.4). Catalysed by xanthine dehydrogenase YagR molybdenum-binding subunit: C2E15_13170; xanthine dehydrogenase YagS FAD-binding subunit: C2E15_13165; xanthine dehydrogenase small subunit: xdhA (C2E15_10205); xanthine dehydrogenase large subunit: xdhB (C2E15_10210); xanthine dehydrogenase YagT iron-sulfur-binding subunit: C2E15_13160.
7) Xanthine <=> Urate. Xanthine + NAD+ + H2O <=> Urate + NADH + H+ (R02103, EC 1.17.1.4). Catalysed by xanthine dehydrogenase YagR molybdenum-binding subunit: C2E15_13170; xanthine dehydrogenase YagS FAD-binding subunit: C2E15_13165; xanthine dehydrogenase small subunit: xdhA; xanthine dehydrogenase large subunit: xdhB; xanthine dehydrogenase YagT iron-sulfur-binding subunit: C2E15_13160.

Reaction sequence 32
1) L-Glutamate <=> N-Acetyl-L-glutamate. Acetyl-CoA + L-Glutamate <=> CoA + N-Acetyl-L-glutamate (R00259, EC 2.3.1.1). Catalysed by amino-acid N-acetyltransferase: C2E15_16985.
2) N-Acetyl-L-glutamate <=> N-Acetyl-L-glutamate 5-phosphate. ATP + N-Acetyl-L-glutamate <=> ADP + N-Acetyl-L-glutamate 5-phosphate (R02649, EC 2.7.2.8). Catalysed by acetylglutamate kinase: argB (C2E15_20555).
3) N-Acetyl-L-glutamate 5-phosphate <=> N-Acetyl-L-glutamate 5-semialdehyde. N-Acetyl-L-glutamate 5-semialdehyde + Orthophosphate + NADP+ <=> N-Acetyl-L-glutamate 5-phosphate + NADPH + H+ (R03443, EC 1.2.1.38). Catalysed by N-acetyl-gamma-glutamyl-phosphate reductase: C2E15_20560.
4) N-Acetyl-L-glutamate 5-semialdehyde <=> N-Acetylornithine. N-Acetylornithine + 2-Oxoglutarate <=> N-Acetyl-L-glutamate 5-semialdehyde + L-Glutamate (R02283, EC 2.6.1.11). Catalysed by acetylornithine/N-succinyldiaminopimelate aminotransferase: C2E15_01910.
5) N-Acetylornithine <=> L-Ornithine. N-Acetylornithine + H2O <=> Acetate + L-Ornithine (R00669, EC 3.5.1.16). Catalysed by acetylornithine deacetylase: C2E15_20565.

Reaction sequence 33
1) IMP <=> Xanthosine 5'-phosphate. IMP + NAD+ + H2O <=> Xanthosine 5'-phosphate + NADH + H+ (R01130, EC 1.1.1.205). Catalysed by IMP dehydrogenase: C2E15_15815.
2) Xanthosine 5'-phosphate <=> GMP. ATP + Xanthosine 5'-phosphate + Ammonia <=> AMP + Diphosphate + GMP (R01230, EC 6.3.5.2). Catalysed by GMP synthase (glutamine-hydrolysing): C2E15_09190, guaA (C2E15_15810). Alternatively: ATP + Xanthosine 5'-phosphate + L-Glutamine + H2O <=> AMP + Diphosphate + GMP + L-Glutamate (R01231, EC 6.3.5.2). Catalysed by GMP synthase (glutamine-hydrolysing): C2E15_09190, guaA.
3) GMP <=> GDP. ATP + GMP <=> ADP + GDP (R00332, EC 2.7.4.8). Catalysed by guanylate kinase: C2E15_20945.
4) GDP <=> GTP. ATP + GDP <=> ADP + GTP (R00330, EC 2.7.4.6). Catalysed by nucleoside-diphosphate kinase: C2E15_15900.

Reaction sequence 34
1) UMP <=> UDP. ATP + UMP <=> ADP + UDP (R00158, EC 2.7.4.22). Catalysed by uridylate kinase: C2E15_04750.
2) UDP <=> UTP. ATP + UDP <=> ADP + UTP (R00156, EC 2.7.4.6). Catalysed by nucleoside-diphosphate kinase: C2E15_15900.
3) UTP <=> CTP. ATP + UTP + Ammonia <=> ADP + Orthophosphate + CTP (R00571, EC 6.3.4.2). Catalysed by CTP synthase: pyrG (C2E15_16835). Alternatively: ATP + UTP + L-Glutamine + H2O <=> ADP + Orthophosphate + CTP + L-Glutamate (R00573, EC 6.3.4.2). Catalysed by CTP synthase: pyrG.
4) CTP <=> CDP. ATP + CDP <=> ADP + CTP (R00570, EC 2.7.4.6). Catalysed by nucleoside-diphosphate kinase: C2E15_15900.

Reaction sequence 35
1) D-Glucuronate <=> D-Fructuronate (R01482, EC 5.3.1.12). Catalysed by glucuronate isomerase: C2E15_18310.
2) D-Fructuronate <=> D-Mannonate. D-Mannonate + NAD+ <=> D-Fructuronate + NADH + H+ (R02454, EC 1.1.1.57). Catalysed by fructuronate reductase: C2E15_13740.
3) D-Mannonate <=> 2-Dehydro-3-deoxy-D-gluconate. D-Mannonate <=> 2-Dehydro-3-deoxy-D-gluconate + H2O (R05606, EC 4.2.1.8). Catalysed by mannonate dehydratase: uxuA (C2E15_01420); mannonate dehydratase: C2E15_13725.
4) 2-Dehydro-3-deoxy-D-gluconate <=> 2-Dehydro-3-deoxy-6-phospho-D-gluconate. ATP + 2-Dehydro-3-deoxy-D-gluconate <=> ADP + 2-Dehydro-3-deoxy-6-phospho-D-gluconate (R01541, EC 2.7.1.45). Catalysed by 2-dehydro-3-deoxygluconokinase: C2E15_00305, C2E15_00960.
5) 2-Dehydro-3-deoxy-6-phospho-D-gluconate <=> Pyruvate + D-Glyceraldehyde 3-phosphate. 2-Dehydro-3-deoxy-6-phospho-D-gluconate <=> D-Glyceraldehyde 3-phosphate + Pyruvate (R05605, EC 4.1.2.14). Catalysed by 2-dehydro-3-deoxyphosphogluconate aldolase / (4S)-4-hydroxy-2-oxoglutarate aldolase: C2E15_12165.

Reaction sequence 36
1) Sedoheptulose 7-phosphate <=> D-glycero-beta-D-manno-Heptose 7-phosphate (R05645, EC 5.3.1.28). Catalysed by D-sedoheptulose 7-phosphate isomerase: gmhA (C2E15_05140).
2) D-glycero-beta-D-manno-Heptose 7-phosphate <=> D-glycero-beta-D-manno-Heptose 1,7-bisphosphate. ATP + D-glycero-beta-D-manno-Heptose 7-phosphate <=> ADP + D-glycero-beta-D-manno-Heptose 1,7-bisphosphate (R05646, EC 2.7.1.167). Catalysed by D-beta-D-heptose 7-phosphate kinase / D-beta-D-heptose 1-phosphate adenosyltransferase: C2E15_17875.
3) D-glycero-beta-D-manno-Heptose 1,7-bisphosphate <=> D-glycero-beta-D-manno-Heptose 1-phosphate. D-glycero-beta-D-manno-Heptose 1,7-bisphosphate + H2O <=> D-glycero-beta-D-manno-Heptose 1-phosphate + Orthophosphate (R05647, EC 3.1.3.82). Catalysed by D-glycero-D-manno-heptose 1,7-bisphosphate phosphatase: C2E15_04890.
4) D-glycero-beta-D-manno-Heptose 1-phosphate <=> ADP-D-glycero-beta-D-manno-heptose. ATP + D-glycero-beta-D-manno-Heptose 1-phosphate <=> Diphosphate + ADP-D-glycero-beta-D-manno-heptose (R05644, EC 2.7.7.70). Catalysed by D-beta-D-heptose 7-phosphate kinase / D-beta-D-heptose 1-phosphate adenosyltransferase: C2E15_17875.
5) ADP-D-glycero-beta-D-manno-heptose <=> ADP-L-glycero-beta-D-manno-heptose (R05176, EC 5.1.3.20). Catalysed by ADP-L-glycero-D-manno-heptose 6-epimerase: C2E15_20780.

Reaction sequence 37
1) L-Aspartate <=> Iminoaspartate. L-Aspartate + Oxygen <=> Iminoaspartate + Hydrogen peroxide (R00481, EC 1.4.3.16). Catalysed by L-aspartate oxidase: C2E15_16125.
2) Iminoaspartate <=> Quinolinate. Quinolinate + 2 H2O + Orthophosphate <=> Iminoaspartate + Glycerone phosphate (R04292, EC 2.5.1.72). Catalysed by quinolinate synthase: C2E15_06815.
3) Quinolinate <=> Nicotinate D-ribonucleotide. Nicotinate D-ribonucleotide + Diphosphate + CO2 <=> Quinolinate + 5-Phospho-alpha-D-ribose 1-diphosphate (R03348, EC 2.4.2.19). Catalysed by nicotinate-nucleotide pyrophosphorylase (carboxylating): C2E15_04420.
4) Nicotinate D-ribonucleotide <=> Deamino-NAD+. ATP + Nicotinate D-ribonucleotide <=> Diphosphate + Deamino-NAD+ (R03005, EC 2.7.7.1, 2.7.7.18). Catalysed by nicotinate-nucleotide adenylyltransferase: C2E15_06430; HTH-type transcriptional regulator, transcriptional repressor of NAD biosynthesis genes: C2E15_03940.
5) Deamino-NAD+ <=> NAD+. ATP + Deamino-NAD+ + Ammonia <=> AMP + Diphosphate + NAD+ (R00189, EC 6.3.1.5). Catalysed by NAD+ synthase: nadE (C2E15_09560).

Reaction sequence 38
1) L-Valine <=> 3-Methyl-2-oxobutanoic acid. Reaction R01214 (C2E15_12620, C2E15_20425), as in step 5 of reaction sequence 7.
2) 3-Methyl-2-oxobutanoic acid <=> 2-Dehydropantoate. 5,10-Methylenetetrahydrofolate + 3-Methyl-2-oxobutanoic acid + H2O <=> Tetrahydrofolate + 2-Dehydropantoate (R01226, EC 2.1.2.11). Catalysed by 3-methyl-2-oxobutanoate hydroxymethyltransferase: panB (C2E15_04600).
3) 2-Dehydropantoate <=> (R)-Pantoate. (R)-Pantoate + NADP+ <=> 2-Dehydropantoate + NADPH + H+ (R02472, EC 1.1.1.169). Catalysed by 2-dehydropantoate 2-reductase: C2E15_05825.
4) New starting compound: L-Aspartate <=> beta-Alanine. L-Aspartate <=> beta-Alanine + CO2 (R00489, EC 4.1.1.11). Catalysed by aspartate 1-decarboxylase: panD (C2E15_04590).
5) (R)-Pantoate + beta-Alanine <=> Pantothenate. ATP + (R)-Pantoate + beta-Alanine <=> AMP + Diphosphate + Pantothenate (R02473, EC 6.3.2.1). Catalysed by pantoate--beta-alanine ligase: C2E15_04595.

Reaction sequence 39
1) Pimeloyl-[acyl-carrier protein] <=> 8-Amino-7-oxononanoate. Pimeloyl-[acyl-carrier protein] + L-Alanine <=> 8-Amino-7-oxononanoate + Acyl-carrier protein + CO2 (R10124, EC 2.3.1.47). Catalysed by 8-amino-7-oxononanoate synthase: bioF (C2E15_06940).
2) New starting compound: Pimeloyl-CoA <=> 8-Amino-7-oxononanoate. Pimeloyl-CoA + L-Alanine <=> 8-Amino-7-oxononanoate + CoA + CO2 (R03210, EC 2.3.1.47). Catalysed by 8-amino-7-oxononanoate synthase: bioF.
3) 8-Amino-7-oxononanoate <=> 7,8-Diaminononanoate. S-Adenosyl-L-methionine + 8-Amino-7-oxononanoate <=> S-Adenosyl-4-methylthio-2-oxobutanoate + 7,8-Diaminononanoate (R03231, EC 2.6.1.62). Catalysed by adenosylmethionine---8-amino-7-oxononanoate aminotransferase: C2E15_06930.
4) 7,8-Diaminononanoate <=> Dethiobiotin. ATP + 7,8-Diaminononanoate + CO2 <=> ADP + Orthophosphate + Dethiobiotin (R03182, EC 6.3.3.3). Catalysed by dethiobiotin synthetase: bioD (C2E15_06950), C2E15_10150.
5) Dethiobiotin <=> Biotin. Dethiobiotin + Sulfur donor + 2 S-Adenosyl-L-methionine + 2 e- + 2 H+ <=> Biotin + 2 L-Methionine + 2 5'-Deoxyadenosine (R01078, EC 2.8.1.6). Catalysed by biotin synthase: C2E15_06935.

Reaction sequence 40
1) D-Galactonate <=> 2-Dehydro-3-deoxy-D-galactonate. D-Galactonate <=> 2-Dehydro-3-deoxy-D-galactonate + H2O (R03033, EC 4.2.1.6). Catalysed by galactonate dehydratase: C2E15_00240.
2) 2-Dehydro-3-deoxy-D-galactonate <=> 2-Dehydro-3-deoxy-6-phospho-D-galactonate. ATP + 2-Dehydro-3-deoxy-D-galactonate <=> ADP + 2-Dehydro-3-deoxy-6-phospho-D-galactonate (R03387, EC 2.7.1.58). Catalysed by 2-dehydro-3-deoxygalactonokinase: C2E15_00230.
3) 2-Dehydro-3-deoxy-6-phospho-D-galactonate <=> D-Glyceraldehyde 3-phosphate. 2-Dehydro-3-deoxy-6-phospho-D-galactonate <=> Pyruvate + D-Glyceraldehyde 3-phosphate (R01064, EC 4.1.2.21). Catalysed by 2-dehydro-3-deoxyphosphogalactonate aldolase: C2E15_00235.
4) D-Glyceraldehyde 3-phosphate <=> 3-Phospho-D-glyceroyl phosphate. Reaction R01061 (C2E15_11560), as in step 6 of reaction sequence 11.
5) 3-Phospho-D-glyceroyl phosphate <=> 3-Phospho-D-glycerate. Reaction R01512 (C2E15_17310), as in step 7 of reaction sequence 11.

Reaction sequence 41
1) D-Galacturonate <=> D-Tagaturonate (R01983, EC 5.3.1.12). Catalysed by glucuronate isomerase: C2E15_18310.
2) D-Tagaturonate <=> D-Altronate. D-Altronate + NAD+ <=> D-Tagaturonate + NADH + H+ (R02555, EC 1.1.1.58). Catalysed by tagaturonate reductase: C2E15_18305.
3) D-Altronate <=> 2-Dehydro-3-deoxy-D-gluconate. D-Altronate <=> 2-Dehydro-3-deoxy-D-gluconate + H2O (R01540, EC 4.2.1.7). Catalysed by altronate hydrolase: C2E15_18300.
4) 2-Dehydro-3-deoxy-D-gluconate <=> 2-Dehydro-3-deoxy-6-phospho-D-gluconate. Reaction R01541 (C2E15_00305, C2E15_00960), as in step 4 of reaction sequence 35.
5) 2-Dehydro-3-deoxy-6-phospho-D-gluconate <=> Pyruvate + D-Glyceraldehyde 3-phosphate. Reaction R05605 (C2E15_12165), as in step 5 of reaction sequence 35.

Reaction sequence 42
1) L-Arginine <=> N2-Succinyl-L-arginine. Succinyl-CoA + L-Arginine <=> CoA + N2-Succinyl-L-arginine (R00832, EC 2.3.1.109). Catalysed by arginine N-succinyltransferase: C2E15_09520.
2) N2-Succinyl-L-arginine <=> N2-Succinyl-L-ornithine. N2-Succinyl-L-arginine + 2 H2O <=> N2-Succinyl-L-ornithine + CO2 + 2 Ammonia (R04189, EC 3.5.3.23). Catalysed by succinylarginine dihydrolase: astB (C2E15_09530).
3) N2-Succinyl-L-ornithine <=> N-Succinyl-L-glutamate 5-semialdehyde. N2-Succinyl-L-ornithine + 2-Oxoglutarate <=> N-Succinyl-L-glutamate 5-semialdehyde + L-Glutamate (R04217, EC 2.6.1.81). Catalysed by succinylornithine aminotransferase: C2E15_09515.

Name of this pathway: Metabolic pathways - Mixta gaviniae
KEGG pathway pgz01100
